# Nucleotide metabolism - Bacillus spizizenii TU-B-10
KEGG pathway bst01232
Organism: Bacillus spizizenii TU-B-10 (Prokaryotes > Bacteria > Bacilli > Bacillus)
Genes are placed on KEGG's reference pathway by orthology. The organism may not use every step.
Class: Pathway map

[Deoxyribonucleotide biosynthesis, ADP/GDP/CDP/UDP => dATP/dGTP/dCTP/dUTP (module M00053, complete in this genome)]
Step 1: ADP => dADP. dADP + Thioredoxin disulfide + H2O <=> Thioredoxin + ADP (R02017, EC 1.17.4.1). Catalysed by ribonucleoside-diphosphate reductase alpha chain: GYO_2097; ribonucleoside-diphosphate reductase beta chain: GYO_2098.
Step 2: dADP <=> dATP. ATP + dADP <=> ADP + dATP (R01137, EC 2.7.4.6). Catalysed by nucleoside-diphosphate kinase: GYO_2501.
Step 3: New starting compound: GDP => dGDP. dGDP + Thioredoxin disulfide + H2O <=> GDP + Thioredoxin (R02019, EC 1.17.4.1). Catalysed by ribonucleoside-diphosphate reductase alpha chain: GYO_2097; ribonucleoside-diphosphate reductase beta chain: GYO_2098.
Step 4: dGDP <=> dGTP. ATP + dGDP <=> ADP + dGTP (R01857, EC 2.7.4.6). Catalysed by nucleoside-diphosphate kinase: GYO_2501.
Step 5: New starting compound: CDP => dCDP. dCDP + Thioredoxin disulfide + H2O <=> Thioredoxin + CDP (R02024, EC 1.17.4.1). Catalysed by ribonucleoside-diphosphate reductase alpha chain: GYO_2097; ribonucleoside-diphosphate reductase beta chain: GYO_2098.
Step 6: dCDP <=> dCTP. ATP + dCDP <=> ADP + dCTP (R02326, EC 2.7.4.6). Catalysed by nucleoside-diphosphate kinase: GYO_2501.
Step 7: New starting compound: UDP <=> dUDP. dUDP + Thioredoxin disulfide + H2O <=> Thioredoxin + UDP (R02018, EC 1.17.4.1). Catalysed by ribonucleoside-diphosphate reductase alpha chain: GYO_2097; ribonucleoside-diphosphate reductase beta chain: GYO_2098.
Step 8: dUDP <=> dUTP. ATP + dUDP <=> ADP + dUTP (R02331, EC 2.7.4.6). Catalysed by nucleoside-diphosphate kinase: GYO_2501.

[Pyrimidine deoxyribonucleotide biosynthesis, UDP => dTTP (module M00938, complete in this genome)]
Step 1: UDP <=> dUDP. Reaction R02018 (GYO_2097, GYO_2098), as in step 7 of module M00053.
Step 2: dUDP <=> dUTP. Reaction R02331 (GYO_2501), as in step 8 of module M00053.
Step 3: dUTP => dUMP. dUTP + H2O <=> dUMP + Diphosphate (R02100, EC 3.6.1.23). Catalysed by dUTP diphosphatase: dut (GYO_2124).
Step 4: dUMP => dTMP. dUMP + 5,10-Methylenetetrahydrofolate <=> Dihydrofolate + dTMP (R02101, EC 2.1.1.45). Catalysed by thymidylate synthase: GYO_2128, GYO_2405.
Step 5: dTMP => dTDP. ATP + dTMP <=> ADP + dTDP (R02094, EC 2.7.4.9). Catalysed by dTMP kinase: tmk (GYO_0037).
Step 6: dTDP <=> dTTP. ATP + dTDP <=> ADP + dTTP (R02093, EC 2.7.4.6). Catalysed by nucleoside-diphosphate kinase: GYO_2501.

[Guanine ribonucleotide biosynthesis, IMP => GDP,GTP (module M00050, complete in this genome)]
Step 1: IMP => Xanthosine 5'-phosphate. IMP + NAD+ + H2O <=> Xanthosine 5'-phosphate + NADH + H+ (R01130, EC 1.1.1.205). Catalysed by IMP dehydrogenase: guaB (GYO_0013).
Step 2: Xanthosine 5'-phosphate => GMP. ATP + Xanthosine 5'-phosphate + Ammonia <=> AMP + Diphosphate + GMP (R01230, EC 6.3.5.2). Catalysed by GMP synthase (glutamine-hydrolysing): GYO_0895. Alternatively: ATP + Xanthosine 5'-phosphate + L-Glutamine + H2O <=> AMP + Diphosphate + GMP + L-Glutamate (R01231, EC 6.3.5.2). Catalysed by GMP synthase (glutamine-hydrolysing): GYO_0895.
Step 3: GMP <=> GDP. ATP + GMP <=> ADP + GDP (R00332, EC 2.7.4.8). Catalysed by guanylate kinase: gmk (GYO_1917).
Step 4: GDP <=> GTP. ATP + GDP <=> ADP + GTP (R00330, EC 2.7.4.6). Catalysed by nucleoside-diphosphate kinase: GYO_2501.

[Pyrimidine ribonucleotide biosynthesis, UMP => UDP/UTP,CDP/CTP (module M00052, complete in this genome)]
Step 1: UMP <=> UDP. ATP + UMP <=> ADP + UDP (R00158, EC 2.7.4.22). Catalysed by uridylate kinase: pyrH (GYO_2006).
Step 2: UDP <=> UTP. ATP + UDP <=> ADP + UTP (R00156, EC 2.7.4.6). Catalysed by nucleoside-diphosphate kinase: GYO_2501.
Step 3: UTP => CTP. ATP + UTP + Ammonia <=> ADP + Orthophosphate + CTP (R00571, EC 6.3.4.2). Catalysed by CTP synthase: pyrG (GYO_4093). Alternatively: ATP + UTP + L-Glutamine + H2O <=> ADP + Orthophosphate + CTP + L-Glutamate (R00573, EC 6.3.4.2). Catalysed by CTP synthase: pyrG.
Step 4: CTP <=> CDP. ATP + CDP <=> ADP + CTP (R00570, EC 2.7.4.6). Catalysed by nucleoside-diphosphate kinase: GYO_2501.

[Adenine ribonucleotide degradation, AMP => Urate (module M00958, complete in this genome)]
Step 1: AMP => IMP. Reaction R00181. No gene is listed for this step.
Step 2: IMP => Inosine. IMP + H2O <=> Inosine + Orthophosphate (R01126, EC 3.1.3.5). Catalysed by 2',3'-cyclic-nucleotide 2'-phosphodiesterase / 3'-nucleotidase / 5'-nucleotidase: GYO_1049.
Step 3: From the substrate of step 1: AMP => Adenosine. AMP + H2O <=> Adenosine + Orthophosphate (R00183, EC 3.1.3.5). Catalysed by 2',3'-cyclic-nucleotide 2'-phosphodiesterase / 3'-nucleotidase / 5'-nucleotidase: GYO_1049.
Step 4: Adenosine => Inosine. Adenosine + H2O <=> Inosine + Ammonia (R01560, EC 3.5.4.4). Catalysed by purine-nucleoside/S-methyl-5'-thioadenosine phosphorylase / adenosine deaminase: GYO_1885.
Step 5: Inosine <=> Hypoxanthine. Inosine + Orthophosphate <=> Hypoxanthine + alpha-D-Ribose 1-phosphate (R01863, EC 2.4.2.1). Catalysed by purine-nucleoside phosphorylase: GYO_2584; purine-nucleoside phosphorylase: deoD (GYO_2368); purine-nucleoside/S-methyl-5'-thioadenosine phosphorylase / adenosine deaminase: GYO_1885.
Step 6: Hypoxanthine => Xanthine. Hypoxanthine + NAD+ + H2O <=> Xanthine + NADH + H+ (R01768, EC 1.17.1.4). Catalysed by xanthine dehydrogenase molybdenum-binding subunit: pucD (GYO_3546); xanthine dehydrogenase FAD-binding subunit: pucC (GYO_3547); xanthine dehydrogenase iron-sulfur-binding subunit: pucE (GYO_3545).
Step 7: Xanthine => Urate. Xanthine + NAD+ + H2O <=> Urate + NADH + H+ (R02103, EC 1.17.1.4). Catalysed by xanthine dehydrogenase molybdenum-binding subunit: pucD; xanthine dehydrogenase FAD-binding subunit: pucC; xanthine dehydrogenase iron-sulfur-binding subunit: pucE.

[Adenine ribonucleotide biosynthesis, IMP => ADP,ATP (module M00049, complete in this genome)]
Step 1: IMP => N6-(1,2-Dicarboxyethyl)-AMP. GTP + IMP + L-Aspartate <=> GDP + Orthophosphate + N6-(1,2-Dicarboxyethyl)-AMP (R01135, EC 6.3.4.4). Catalysed by adenylosuccinate synthase: purA (GYO_4459).
Step 2: N6-(1,2-Dicarboxyethyl)-AMP => AMP. N6-(1,2-Dicarboxyethyl)-AMP <=> Fumarate + AMP (R01083, EC 4.3.2.2). Catalysed by adenylosuccinate lyase: purB (GYO_0904).
Step 3: AMP <=> ADP. ATP + AMP <=> 2 ADP (R00127, EC 2.7.4.3). Catalysed by adenylate kinase: GYO_0163.
Step 4: ADP <=> ATP. ATP + NDP <=> ADP + Nucleoside triphosphate (R00331, EC 2.7.4.6). Catalysed by nucleoside-diphosphate kinase: GYO_2501.

[Guanine ribonucleotide degradation, GMP => Urate (module M00959, complete in this genome)]
Step 1: GMP => Guanosine. GMP + H2O <=> Guanosine + Orthophosphate (R01227, EC 3.1.3.5). Catalysed by 2',3'-cyclic-nucleotide 2'-phosphodiesterase / 3'-nucleotidase / 5'-nucleotidase: GYO_1049.
Step 2: Guanosine <=> Guanine. Guanosine + Orthophosphate <=> Guanine + alpha-D-Ribose 1-phosphate (R02147, EC 2.4.2.1). Catalysed by purine-nucleoside phosphorylase: GYO_2584; purine-nucleoside phosphorylase: deoD; purine-nucleoside/S-methyl-5'-thioadenosine phosphorylase / adenosine deaminase: GYO_1885.
Step 3: Guanine => Xanthine. Guanine + H2O <=> Xanthine + Ammonia (R01676, EC 3.5.4.3). Catalysed by guanine deaminase: GYO_1637.
Step 4: Xanthine => Urate. Reaction R02103 (pucD, pucC, pucE), as in step 7 of module M00958.

[Further reactions]
  Adenine <=> AMP. AMP + Diphosphate <=> Adenine + 5-Phospho-alpha-D-ribose 1-diphosphate (R00190, EC 2.4.2.7). Catalysed by adenine phosphoribosyltransferase: apt (GYO_3001).
  Adenine => Hypoxanthine. Adenine + H2O <=> Hypoxanthine + Ammonia (R01244, EC 3.5.4.2). Catalysed by adenine deaminase: ade (GYO_1788), GYO_4553.
  Hypoxanthine => IMP. IMP + Diphosphate <=> Hypoxanthine + 5-Phospho-alpha-D-ribose 1-diphosphate (R01132, EC 2.4.2.8). Catalysed by hypoxanthine phosphoribosyltransferase: hpt (GYO_0081).
  GMP => IMP. IMP + Ammonia + NADP+ <=> GMP + NADPH + H+ (R01134, EC 1.7.1.7). Catalysed by GMP reductase: guaC (GYO_3505).
  Deoxyguanosine => dGMP. ATP + Deoxyguanosine <=> ADP + dGMP (R01967, EC 2.7.1.113). Catalysed by deoxyguanosine kinase: GYO_0020.
  dGMP => Deoxyguanosine. dGMP + H2O <=> Deoxyguanosine + Orthophosphate (R01968, EC 3.1.3.5). Catalysed by 2',3'-cyclic-nucleotide 2'-phosphodiesterase / 3'-nucleotidase / 5'-nucleotidase: GYO_1049.
  Deoxyguanosine <=> Guanine. Deoxyguanosine + Orthophosphate <=> Guanine + 2-Deoxy-D-ribose 1-phosphate (R01969, EC 2.4.2.1). Catalysed by purine-nucleoside phosphorylase: GYO_2584; purine-nucleoside phosphorylase: deoD.
  Guanine => GMP. GMP + Diphosphate <=> Guanine + 5-Phospho-alpha-D-ribose 1-diphosphate (R01229, EC 2.4.2.22, 2.4.2.8). Catalysed by hypoxanthine phosphoribosyltransferase: hpt; xanthine phosphoribosyltransferase: xpt (GYO_2432).
  dGMP <=> dGDP. ATP + dGMP <=> ADP + dGDP (R02090, EC 2.7.4.8). Catalysed by guanylate kinase: gmk.
  Uracil => UMP. UMP + Diphosphate <=> Uracil + 5-Phospho-alpha-D-ribose 1-diphosphate (R00966, EC 2.4.2.9). Catalysed by uracil phosphoribosyltransferase: upp (GYO_4064); pyrimidine operon attenuation protein / uracil phosphoribosyltransferase: GYO_1896.
  UMP => Uridine. UMP + H2O <=> Uridine + Orthophosphate (R00963, EC 3.1.3.5). Catalysed by 2',3'-cyclic-nucleotide 2'-phosphodiesterase / 3'-nucleotidase / 5'-nucleotidase: GYO_1049.
  Uridine => UMP. ATP + Uridine <=> ADP + UMP (R00964, EC 2.7.1.48). Catalysed by uridine kinase: udk (GYO_2973).
  Uridine => UMP. GTP + Uridine <=> GDP + UMP (R00968, EC 2.7.1.48). Catalysed by uridine kinase: udk.
  Uridine <=> Uracil. Uridine + Orthophosphate <=> Uracil + alpha-D-Ribose 1-phosphate (R01876, EC 2.4.2.2). Catalysed by pyrimidine-nucleoside phosphorylase: GYO_4347.
  CMP => Cytidine. CMP + H2O <=> Cytidine + Orthophosphate (R00511, EC 3.1.3.5). Catalysed by 2',3'-cyclic-nucleotide 2'-phosphodiesterase / 3'-nucleotidase / 5'-nucleotidase: GYO_1049.
  Cytidine => CMP. ATP + Cytidine <=> ADP + CMP (R00513, EC 2.7.1.48). Catalysed by uridine kinase: udk.
  CMP <=> CDP. ATP + CMP <=> ADP + CDP (R00512, EC 2.7.4.25). Catalysed by CMP/dCMP kinase: cmk (GYO_2520).
  Cytidine => CMP. GTP + Cytidine <=> GDP + CMP (R00517, EC 2.7.1.48). Catalysed by uridine kinase: udk.
  Cytidine => Uridine. Cytidine + H2O <=> Uridine + Ammonia (R01878, EC 3.5.4.5). Catalysed by cytidine deaminase: cdd (GYO_2795).
  Cytidine <=> Cytosine. Cytidine + Orthophosphate <=> Cytosine + alpha-D-Ribose 1-phosphate (R02296, EC 2.4.2.2). Catalysed by pyrimidine-nucleoside phosphorylase: GYO_4347.
  dCMP => dUMP. dCMP + H2O <=> dUMP + Ammonia (R01663, EC 3.5.4.12). Catalysed by dCMP deaminase: comEB (GYO_2828).
  dUMP => dUDP. ATP + dUMP <=> ADP + dUDP (R02098, EC 2.7.4.9). Catalysed by dTMP kinase: tmk.
  dUMP => Deoxyuridine. dUMP + H2O <=> Deoxyuridine + Orthophosphate (R02102, EC 3.1.3.5). Catalysed by 2',3'-cyclic-nucleotide 2'-phosphodiesterase / 3'-nucleotidase / 5'-nucleotidase: GYO_1049.
  Deoxyuridine => dUMP. ATP + Deoxyuridine <=> ADP + dUMP (R02099, EC 2.7.1.21). Catalysed by thymidine kinase: tdk (GYO_4082).
  dCMP => Deoxycytidine. dCMP + H2O <=> Deoxycytidine + Orthophosphate (R01664, EC 3.1.3.5). Catalysed by 2',3'-cyclic-nucleotide 2'-phosphodiesterase / 3'-nucleotidase / 5'-nucleotidase: GYO_1049.
  Deoxycytidine => dCMP. ATP + Deoxycytidine <=> ADP + dCMP (R01666, EC 2.7.1.74). Catalysed by deoxyadenosine/deoxycytidine kinase: GYO_0019.
  dCMP <=> dCDP. ATP + dCMP <=> ADP + dCDP (R01665, EC 2.7.4.25). Catalysed by CMP/dCMP kinase: cmk.
  Deoxycytidine => Deoxyuridine. Deoxycytidine + H2O <=> Deoxyuridine + Ammonia (R02485, EC 3.5.4.5). Catalysed by cytidine deaminase: cdd.
  dTMP => Thymidine. dTMP + H2O <=> Thymidine + Orthophosphate (R01569, EC 3.1.3.5). Catalysed by 2',3'-cyclic-nucleotide 2'-phosphodiesterase / 3'-nucleotidase / 5'-nucleotidase: GYO_1049.
  Thymidine => dTMP. ATP + Thymidine <=> ADP + dTMP (R01567, EC 2.7.1.21). Catalysed by thymidine kinase: tdk.
  Thymidine <=> Thymine. Thymidine + Orthophosphate <=> Thymine + 2-Deoxy-D-ribose 1-phosphate (R01570, EC 2.4.2.2). Catalysed by pyrimidine-nucleoside phosphorylase: GYO_4347.
  dTTP => dTMP. dTTP + H2O <=> dTMP + Diphosphate (R11323, EC 3.6.1.-). Catalysed by nucleoside triphosphate pyrophosphatase: maf (GYO_3047).
  Adenosine <=> Adenine. Adenosine + Orthophosphate <=> Adenine + alpha-D-Ribose 1-phosphate (R01561, EC 2.4.2.1). Catalysed by purine-nucleoside phosphorylase: GYO_2584; purine-nucleoside phosphorylase: deoD; purine-nucleoside/S-methyl-5'-thioadenosine phosphorylase / adenosine deaminase: GYO_1885.
  Xanthine => Xanthosine 5'-phosphate. Xanthosine 5'-phosphate + Diphosphate <=> Xanthine + 5-Phospho-alpha-D-ribose 1-diphosphate (R02142, EC 2.4.2.22, 2.4.2.8). Catalysed by hypoxanthine phosphoribosyltransferase: hpt; xanthine phosphoribosyltransferase: xpt.
  Xanthosine 5'-phosphate => Xanthosine. Xanthosine 5'-phosphate + H2O <=> Xanthosine + Orthophosphate (R02719, EC 3.1.3.5). Catalysed by 2',3'-cyclic-nucleotide 2'-phosphodiesterase / 3'-nucleotidase / 5'-nucleotidase: GYO_1049.
  Xanthosine <=> Xanthine. Xanthosine + Orthophosphate <=> Xanthine + alpha-D-Ribose 1-phosphate (R02297, EC 2.4.2.1). Catalysed by purine-nucleoside phosphorylase: GYO_2584; purine-nucleoside phosphorylase: deoD.
  UTP => UMP. UTP + H2O <=> UMP + Diphosphate (R00662, EC 3.6.1.-). Catalysed by nucleoside triphosphate pyrophosphatase: maf.
  CTP => CMP. CTP + H2O <=> CMP + Diphosphate (R00515, EC 3.6.1.-). Catalysed by nucleoside triphosphate pyrophosphatase: maf.
  XTP => Xanthosine 5'-phosphate. XTP + H2O <=> Xanthosine 5'-phosphate + Diphosphate (R02720, EC 3.6.1.66). Catalysed by XTP/dITP diphosphohydrolase: rdgB (GYO_3082).
  dIDP <=> dITP. ATP + dIDP <=> ADP + dITP (R03530, EC 2.7.4.6). Catalysed by nucleoside-diphosphate kinase: GYO_2501.
  dITP => 2'-Deoxyinosine 5'-phosphate. dITP + H2O <=> 2'-Deoxyinosine 5'-phosphate + Diphosphate (R03531, EC 3.6.1.66). Catalysed by XTP/dITP diphosphohydrolase: rdgB.
  2'-Deoxyinosine 5'-phosphate => Deoxyinosine. 2'-Deoxyinosine 5'-phosphate + H2O <=> Deoxyinosine + Orthophosphate (R12958, EC 3.1.3.5). Catalysed by 2',3'-cyclic-nucleotide 2'-phosphodiesterase / 3'-nucleotidase / 5'-nucleotidase: GYO_1049.
  Deoxyinosine <=> Hypoxanthine. Deoxyinosine + Orthophosphate <=> Hypoxanthine + 2-Deoxy-D-ribose 1-phosphate (R02748, EC 2.4.2.1). Catalysed by purine-nucleoside phosphorylase: GYO_2584; purine-nucleoside phosphorylase: deoD.
  IDP <=> ITP. ATP + IDP <=> ADP + ITP (R00722, EC 2.7.4.6). Catalysed by nucleoside-diphosphate kinase: GYO_2501.
  dAMP <=> dADP. ATP + dAMP <=> ADP + dADP (R01547, EC 2.7.4.3). Catalysed by adenylate kinase: GYO_0163.
  dAMP => Deoxyadenosine. dAMP + H2O <=> Deoxyadenosine + Orthophosphate (R02088, EC 3.1.3.5). Catalysed by 2',3'-cyclic-nucleotide 2'-phosphodiesterase / 3'-nucleotidase / 5'-nucleotidase: GYO_1049.
  Deoxyadenosine => dAMP. ATP + Deoxyadenosine <=> ADP + dAMP (R02089, EC 2.7.1.76). Catalysed by deoxyadenosine/deoxycytidine kinase: GYO_0019.
  Deoxyadenosine <=> Adenine. Deoxyadenosine + Orthophosphate <=> Adenine + 2-Deoxy-D-ribose 1-phosphate (R02557, EC 2.4.2.1). Catalysed by purine-nucleoside phosphorylase: GYO_2584; purine-nucleoside phosphorylase: deoD.

[Modules complete in this genome]
  Adenine ribonucleotide biosynthesis, IMP => ADP,ATP (M00049)
  Guanine ribonucleotide biosynthesis, IMP => GDP,GTP (M00050)
  Pyrimidine ribonucleotide biosynthesis, UMP => UDP/UTP,CDP/CTP (M00052)
  Deoxyribonucleotide biosynthesis, ADP/GDP/CDP/UDP => dATP/dGTP/dCTP/dUTP (M00053)
  Pyrimidine deoxyribonucleotide biosynthesis, UDP => dTTP (M00938)
  Guanine ribonucleotide degradation, GMP => Urate (M00959)
  Adenine ribonucleotide degradation, AMP => Urate (M00958)
